P2_A1 (Mvgnu/glyclact), a genome-scale metabolic model of an organism or community that the file does not name: subsystems with one or two reactions
The model file names no subsystems; reactions are grouped by the subsystem or pathway that their identifiers have in BiGG, VMH, KEGG or MetaCyc, so a group may be only a fragment of its pathway.

1. Dehydrogluconokinase, EC 2.7.1.13
   2-Dehydro-D-gluconate + ATP + 2 H+ → 6-Phospho-2-dehydro-D-gluconate + ADP  (cytosol)
   Genes: JBDKMCIM_00721
2. Phosphogluconate 2 dehydrogenase, EC 1.1.1.43
   6-Phospho-2-dehydro-D-gluconate + NADPH ⇌ 6-Phospho-D-gluconate + 2 H+ + NADP+  (cytosol)
Subsystem: Glycolysis

1. 3-oxoadipyl-CoA thiolase, EC 2.3.1.16, 2.3.1.174
   CoA + 3-Oxoadipyl-CoA → Acetyl-CoA + Succinyl-CoA  (cytosol)
   Genes: JBDKMCIM_01090 or JBDKMCIM_02539 or JBDKMCIM_03383
2. 4 carboxymuconolactone decarboxylase, EC 4.1.1.44
   4-Carboxymuconolactone + H+ → 5-Oxo-4,5-dihydrofuran-2-acetate + CO2  (cytosol)
   Genes: JBDKMCIM_01703 or JBDKMCIM_01708
Subsystem: Benzoate degradation

1. 4-Aminobutyraldehyde:NAD+ oxidoreductase, EC 1.2.1.3
   4-Aminobutanal + H2O + NADP+ ⇌ 4-Aminobutanoate + 2 H+ + NADPH  (cytosol)
   Genes: JBDKMCIM_01156 or JBDKMCIM_03645
Subsystem: Urea cycle and metabolism of amino groups

1. ABG4t2
   4-aminobenzoate-glutamate [extracellular space] + H+ [extracellular space] → 4-aminobenzoate-glutamate [cytosol] + H+ [cytosol]
   Genes: JBDKMCIM_02808
2. D sorbitol transport in via proton symport
   H+ [extracellular space] + D-Sorbitol [extracellular space] → H+ [cytosol] + D-Sorbitol [cytosol]
   Genes: JBDKMCIM_02621
Subsystem: Secondary transporters

1. Acetolactate synthase (step 1)
   H+ + Pyruvate + Thiamine diphosphate → 2-(alpha-Hydroxyethyl)thiamine diphosphate + CO2  (cytosol)
Subsystem: Glycolysis/Gluconeogensis/Butanoate metabolism

1. Acyl-CoA dehydrogenase (hexadecanoyl-CoA)
   NAD+ + Palmitoyl-CoA (n-C16:0CoA) ⇌ H+ + Trans-Hexadec-2-enoyl-CoA + NADH  (cytosol)
   Genes: JBDKMCIM_00679
2. B-ketoacyl synthetase (n-C14:0), EC 2.3.1.41
   Acetyl-CoA + 17 H+ + 6 Malonyl CoA + 12 NADPH → 6 CO2 + 7 CoA + 5 H2O + 12 NADP+ + Tetradecanoate (n-C14:0)  (cytosol)
   Genes: JBDKMCIM_00311 and JBDKMCIM_01312
Subsystem: Lipids

1. Acid phosphatase (FMN), EC 3.1.3.102, 3.1.3.2
   FMN C17H19N4O9P + H2O → Phosphate + Riboflavin C17H20N4O6  (cytosol)
   Genes: JBDKMCIM_00243 or JBDKMCIM_00288 or JBDKMCIM_00551 or JBDKMCIM_03152 or JBDKMCIM_04361
Subsystem: Riboflavin metabolism

1. Selenate adenylyltransferase, EC 2.7.7.4
   ATP + H+ + Selenate → Adenylylselenate + Diphosphate  (cytosol)
2. Adenylyl-selenate kinase, EC 2.7.1.25
   Adenylylselenate + ATP → 3'-Phosphoadenylylselenate + ADP + H+  (cytosol)
Subsystem: Selenoamino acid metabolism

1. 4 amino 5 hydroxymethyl 2 methylpyrimidine synthetase
   5-amino-1-(5-phospho-D-ribosyl)imidazole + H2O → 4-Amino-5-hydroxymethyl-2-methylpyrimidine + Glycolaldehyde + 0.5 O2 + Phosphate  (cytosol)
   Genes: JBDKMCIM_00009 or JBDKMCIM_00371
Subsystem: Coenzymes and prosthetic groups

1. Phosphoribosylaminoimidazole carboxylase, EC 4.1.1.21
   5-amino-1-(5-phospho-D-ribosyl)imidazole + CO2 ⇌ 5-amino-1-(5-phospho-D-ribosyl)imidazole-4-carboxylate + H+  (cytosol)
   Genes: JBDKMCIM_00282
Subsystem: IMP Biosynthesis

1. ALDR
   D Arabinose + H+ + NADPH → Arabl D c + NADP+  (cytosol)
2. AL4D
   Arabl D c + NAD+ → H+ + NADH + D-Xylulose  (cytosol)
   Genes: JBDKMCIM_01372
Subsystem: Arabinogalactan biosynthesis

1. D-alanine transaminase, EC 2.6.1.21
   2-Oxoglutarate + D-Alanine ⇌ D-Glutamate + Pyruvate  (cytosol)
   Genes: JBDKMCIM_03234
Subsystem: Stickland Reaction

1. L-aspartate oxidase, EC 1.4.1.21
   L-Aspartate + NAD+ → 2 H+ + Iminoaspartate + NADH  (cytosol)
   Genes: JBDKMCIM_01157
2. L-aspartate oxidase, EC 1.4.1.21
   L-Aspartate + NADP+ → 2 H+ + Iminoaspartate + NADPH  (cytosol)
   Genes: JBDKMCIM_01157
Subsystem: Nicotinate and nicotinamide metabolism

1. Beta-ureidopropionase, EC 3.5.1.6
   N-Carbamoyl-beta-alanine + H2O + 2 H+ → Beta-Alanine + CO2 + Ammonium  (cytosol)
   Genes: JBDKMCIM_01480
Subsystem: Pyrimidine metabolism

1. Catalase, EC 1.11.1.21, 1.11.1.6
   2 Hydrogen peroxide → 2 H2O + O2  (cytosol)
   Genes: JBDKMCIM_02467 or JBDKMCIM_03354 or JBDKMCIM_03571
2. Superoxide dismutase, EC 1.15.1.1
   2 H+ + 2 Superoxide anion → Hydrogen peroxide + O2  (cytosol)
   Genes: JBDKMCIM_03538 or JBDKMCIM_03842
Subsystem: ROS Detoxification

1. Cellulose synthase  UDP forming
   H2O [cytosol] + 4 UDPglucose [cytosol] → Cellulose (n=4 repeating units) [periplasm] + 4 H+ [cytosol] + 4 UDP [cytosol]
   Genes: JBDKMCIM_01355 and JBDKMCIM_01357 and JBDKMCIM_01358
2. Endo 1 4 D glucanase cellolose
   Cellulose (n=4 repeating units) + H2O → 2 Cellobiose  (periplasm)
   Genes: JBDKMCIM_01356
Subsystem: Cell Envelope Biosynthesis, Cellulose Metabolism

1. Cellobiose phosphorylase, EC 2.4.1.20
   Cellobiose + Phosphate ⇌ D-Glucose 1-phosphate + D-Glucose  (cytosol)
   Genes: JBDKMCIM_01604
Subsystem: Cellulose Metabolism

1. Adenylate kinase
   CMP + CTP ⇌ 2 CDP  (cytosol)
2. Nucleoside-diphosphate kinase (ATP dIDP), EC 2.7.4.6
   ATP + DIDP; 2'-deoxyinosine-5'-diphosphate(3-) ⇌ ADP + DITP(4-)  (cytosol)
Subsystem: Nucleotides

1. Cyanide sulfurtransferase, EC 2.8.1.1
   Hydrogen cyanide + Thiosulfate → H+ + Sulfite + Thiocyanate  (cytosol)
   Genes: JBDKMCIM_00779 or JBDKMCIM_01247 or JBDKMCIM_02052 or JBDKMCIM_03761
Subsystem: Sulfite metabolism

1. Menaquinol oxidase  71 protons
   2 H+ [cytosol] + Menaquinol 7 [cytosol] + 0.5 O2 [cytosol] → H2O [cytosol] + 2 H+ [extracellular space] + Menaquinone 7 [cytosol]
   Genes: JBDKMCIM_03737
2. FMN reductase  NADPH dependent
   FMN C17H19N4O9P + H+ + NADPH → Flavin mononucleotide reduced C17H21N4O9P + NADP+  (cytosol)
   Genes: JBDKMCIM_03141
Subsystem: Membrane bioenergetics

1. DABA aminotransferase
   L-2,4-Diaminobutanoate + 2-Oxoglutarate + H+ ⇌ L-Aspartate 4-semialdehyde + L-Glutamate  (cytosol)
Subsystem: Alternate Carbon and Nitrogen source, Ectoine Metabolism

1. DACL
   4-aminobenzoate-glutamate + H2O + H+ ⇌ 4-Aminobenzoate + D-Glutamate  (cytosol)
Subsystem: Folate biosynthesis

1. Dihydrofolate reductase (NAD+), EC 1.5.1.3
   7,8-Dihydrofolate + H+ + NADH → NAD+ + 5,6,7,8-Tetrahydrofolate  (cytosol)
Subsystem: One carbon pool by folate

1. 1,2-Dihydroxy-1,2-dihydrophenylacetyl-CoA Hydratase/Isomerase/Ketothiolase complex
   1,2-Dihydroxy-1,2-dihydrophenylacetyl-CoA + CoA + 2 H2O → (3S)-3-Hydroxyadipyl-CoA + Acetyl-CoA + Hydrogen + H+  (cytosol)
   Genes: JBDKMCIM_02539 and JBDKMCIM_02542 and JBDKMCIM_02549
2. 3-hydroxyadipyl-CoA dehydrogenase
   (3S)-3-Hydroxyadipyl-CoA → Hydrogen + 3-Oxoadipyl-CoA  (cytosol)
   Genes: JBDKMCIM_02543
Subsystem: Phenylacetyl-CoA pathway

1. D-2,3-Diketo 4-deoxy-epi-inositol dehydratase, EC 3.7.1
   D-2,3-Diketo 4-deoxy-epi-inositol + H2O → 2-Deoxy-5-keto-D-gluconic acid + H+  (cytosol)
   Genes: JBDKMCIM_02020 and JBDKMCIM_02028
2. Methylmalonate-semialdehyde dehydrogenase (malonic semialdehyde), EC 1.2.1.18, 1.2.1.27
   CoA + Malonate semialdehyde + NAD+ → Acetyl-CoA + CO2 + NADH  (cytosol)
   Genes: JBDKMCIM_02029
Subsystem: Inositol Metabolism

1. 2 5 diketo D gluconate reductase
   2,5-diketo-D-gluconate + H+ + NADPH → 2-Dehydro-D-gluconate + NADP+  (cytosol)
2. Galacturonate dehydrogenase
   D-Galacturonate + H2O + NAD+ ⇌ D-Galactarate + 2 H+ + NADH  (cytosol)
Subsystem: Alternate Carbon, Ascorbate and Aldarate Metabolism

1. Methionine racemase
   L-Methionine ⇌ D-Methionine  (cytosol)
Subsystem: Alternate Carbon and Nitrogen source, D Amino acids Metabolism

1. Enolase-phosphatase E1, EC 3.1.3.77
   2,3-diketo-5-methylthio-1-phosphopentane + H2O → 1,2-Dihydroxy-5-(methylthio)pent-1-en-3-one + Phosphate  (cytosol)
   Genes: JBDKMCIM_01460
Subsystem: Methionine Salvage

1. Formate dehydrogenase, EC 1.2.1.2
   Formate + NAD+ → CO2 + NADH  (cytosol)
   Genes: JBDKMCIM_02842 or JBDKMCIM_03517 or JBDKMCIM_03523 or JBDKMCIM_03797
Subsystem: Methane metabolism

1. FMN dependent monooxygenase  ethanesulfonate
   Ethanesulfonate + Flavin mononucleotide reduced C17H21N4O9P + O2 → Acetaldehyde + FMN C17H19N4O9P + H2O + H+ + Sulfite  (cytosol)
Subsystem: Phosphate and sulfur

1. GDOCBIK
   Adenosyl cobinamide + GTP ⇌ Adenosyl cobinamide phosphate + GDP + H+  (cytosol)
Subsystem: Vitamin B12 and protoheme metabolism

1. D-glucarate transport via proton symport, reversible
   D-Glucarate [extracellular space] + H+ [extracellular space] → D-Glucarate [cytosol] + H+ [cytosol]
   Genes: JBDKMCIM_03750
Subsystem: Putative Transporters

1. Glutathione peridoxase, EC 1.11.1.9
   2 Reduced glutathione + Hydrogen peroxide → Oxidized glutathione + 2 H2O  (cytosol)
   Genes: JBDKMCIM_03376 or JBDKMCIM_04541
2. Glutathione hydralase (periplasmic), EC 3.4.19.13
   Reduced glutathione + H2O → Cys Gly + L-Glutamate  (cytosol)
   Genes: JBDKMCIM_03011
Subsystem: Glutathione metabolism

1. Hydroxylamine reductase, EC 1.7.1.10, 1.7.99.1
   2 H+ + Hydroxylamine + NADH ⇌ H2O + NAD+ + Ammonium  (cytosol)
   Genes: JBDKMCIM_03098
Subsystem: Nitrite metabolism

1. 2-hydroxyhepta-2,4-diene-1,7-dioate isomerase
   2-Hydroxyhepta-2-4-dienedioate ⇌ 2-Oxohept-3-ene-1,7-dioate  (cytosol)
   Genes: JBDKMCIM_03618 or JBDKMCIM_04534
2. 2-oxo-hept-3-ene-1,7-dioate hydratase, EC 4.2.1.-
   2-Oxohept-3-ene-1,7-dioate + H2O → 2,4-Dihydroxyhept-2-enedioate  (cytosol)
   Genes: JBDKMCIM_03622
Subsystem: Tyrosine metabolism

1. Hydroxymethylglutaryl-CoA lyase, EC 4.1.3.4
   Hydroxymethylglutaryl CoA → Acetoacetate + Acetyl-CoA  (cytosol)
Subsystem: Terpenoid backbone biosynthesis

1. 2 hydroxymuconic semi aldehyde, EC 3.7.1.9
   2-Hydroxymuconate semialdehyde + H2O → Formate + 2 H+ + 2-Oxopent-4-enoate  (cytosol)
Subsystem: Aromatic Compounds Degradation, Toluene Pathway

1. Hydrogenase (menaquinone8: 2 protons)
   Hydrogen [cytosol] + 2 H+ [cytosol] + Menaquinone 8 [cytosol] → 2 H+ [extracellular space] + Menaquinol 8 [cytosol]
   Genes: JBDKMCIM_00980
Subsystem: Energy Metabolism

1. B-ketoacyl synthetase (palmitate, n-C16:0), EC 2.3.1.41, 2.3.1.85
   Acetyl-CoA + 20 H+ + 7 Malonyl CoA + 14 NADPH → 7 CO2 + 8 CoA + 6 H2O + Hexadecanoate (n-C16:0) + 14 NADP+  (cytosol)
   Genes: JBDKMCIM_00311 and JBDKMCIM_01312
Subsystem: Fatty acid elongation

1. R00457
   2-Oxoglutarate + L-Lysine ⇌ L 2 Aminoadipate 6 semialdehyde + L-Glutamate  (cytosol)
Subsystem: L-alpha-aminoadipic acid (L-AAA) biosynthesis

1. Manose epimerase
   D-Mannose ⇌ D-Glucose  (cytosol)
Subsystem: Alternate Carbon

1. MCTC_1
   3-Methylbut-2-enoyl-CoA + ATP + Bicarbonate → 3-Methylglutaconyl-CoA + ADP + Phosphate + H+  (cytosol)
   Genes: JBDKMCIM_02506
2. Methylglutaconyl-CoA hydratase, EC 4.2.1.18
   3-Methylglutaconyl-CoA + H2O ⇌ Hydroxymethylglutaryl CoA  (cytosol)
Subsystem: Valine, leucine and isoleucine degradation

1. Myo Inositol 1 phosphate synthase, EC 5.5.1.4
   D-Glucose 6-phosphate → 1D-myo-Inositol 1-phosphate  (cytosol)
Subsystem: Inositol phosphate metabolism

1. NAD diphosphatase, peroxisomal
   H2O + NAD+ ⇌ AMP + NMN + 2 H+  (cytosol)
   Genes: JBDKMCIM_00812
Subsystem: Lipid Metabolism

1. Nitrite transport, extracellular
   Nitrite [cytosol] ⇌ Nitrite [extracellular space]
   Genes: JBDKMCIM_01328
Subsystem: Channel-type facilitator

1. Nitrate transport, extracellular
   Nitrate [extracellular space] ⇌ Nitrate [cytosol]
   Genes: JBDKMCIM_01328
Subsystem: NO3 transport

1. Nucleoside-triphosphatase (ATP), EC 3.6.1.15, 3.6.1.3, 3.6.1.5, 3.6.1.8, 3.6.3.1, 3.6.3.10, 3.6.3.11, 3.6.3.12, 3.6.3.14, 3.6.3.15, 3.6.3.16, 3.6.3.17, 3.6.3.18, 3.6.3.19, 3.6.3.2, 3.6.3.20, 3.6.3.21, 3.6.3.22, 3.6.3.23, 3.6.3.24, 3.6.3.25, 3.6.3.26, 3.6.3.27, 3.6.3.28, 3.6.3.29, 3.6.3.3, 3.6.3.30, 3.6.3.31, 3.6.3.32, 3.6.3.33, 3.6.3.34, 3.6.3.35, 3.6.3.36, 3.6.3.37, 3.6.3.38, 3.6.3.39, 3.6.3.4, 3.6.3.40, 3.6.3.41, 3.6.3.42, 3.6.3.43, 3.6.3.44, 3.6.3.46, 3.6.3.47, 3.6.3.48, 3.6.3.49, 3.6.3.5, 3.6.3.50, 3.6.3.51, 3.6.3.52, 3.6.3.53, 3.6.3.54, 3.6.3.6, 3.6.3.7, 3.6.3.8, 3.6.3.9, 3.6.4.1, 3.6.4.10, 3.6.4.11, 3.6.4.12, 3.6.4.13, 3.6.4.2, 3.6.4.3, 3.6.4.4, 3.6.4.5, 3.6.4.6, 3.6.4.7, 3.6.4.8, 3.6.4.9
   ATP + H2O → ADP + H+ + Phosphate  (cytosol)
   Genes: JBDKMCIM_04343 or JBDKMCIM_04619
2. ATP maintenance requirement, EC 3.6.1.15, 3.6.1.3, 3.6.1.5
   ATP + H2O → ADP + H+ + Phosphate  (cytosol)
Subsystem: Biomass and maintenance functions

1. Ornithine transport via ABC system, EC 3.6.3.21
   ATP [cytosol] + H2O [cytosol] + Ornithine [extracellular space] → ADP [cytosol] + H+ [cytosol] + Ornithine [cytosol] + Phosphate [cytosol]
   Genes: JBDKMCIM_03013
Subsystem: ORN transport

1. Phenethylamine oxidase, EC 1.4.3.21, 1.4.3.22, 1.4.3.4, 1.4.3.6
   H2O + O2 + Phenethylamine → Hydrogen peroxide + Ammonium + Phenylacetaldehyde  (cytosol)
   Genes: JBDKMCIM_01705
2. Phenylacetyl-CoA oxygenase/reductase
   Hydrogen + O2 + Phenylacetyl-CoA → 1,2-Dihydroxy-1,2-dihydrophenylacetyl-CoA  (cytosol)
   Genes: JBDKMCIM_02544 and JBDKMCIM_02545 and JBDKMCIM_02546 and JBDKMCIM_02547 and JBDKMCIM_02548
Subsystem: Phenylalanine metabolism

1. L Phenylalanine tetrahydrobiopterinoxygen oxidoreductase  Tetrahydromonapterin
   O2 + L-Phenylalanine + Tetrahydromonapterin → Dihydromonapterin + H2O + L-Tyrosine  (cytosol)
Subsystem: Aromatic Compounds Degradation, Homogentisate pathway

1. PPNDH2
   FAD + Propanoyl-CoA ⇌ FADH2 + Propenoyl-CoA  (cytosol)
Subsystem: Propanoate metabolism

1. Phosphoribosylamine---glycine ligase, EC 6.3.4.13
   ATP + Glycine + 5-Phospho-beta-D-ribosylamine ⇌ ADP + N1-(5-Phospho-D-ribosyl)glycinamide + H+ + Phosphate  (cytosol)
Subsystem: Purine metabolism (De novo)

1. Phenylpyruvate decarboxylase, EC 4.1.1.-, 4.1.1.43
   H+ + Phenylpyruvate → CO2 + Phenylacetaldehyde  (cytosol)
   Genes: JBDKMCIM_01321
Subsystem: Aromatic Compounds Degradation, Phenylacetyl CoA Catabolom

1. Pseudouridylate synthase
   Alpha-D-Ribose 5-phosphate + Uracil → H2O + Pseudouridine 5 phosphate  (cytosol)
   Genes: JBDKMCIM_04434
Subsystem: Translation

1. Raffinose hydrolyzing enzyme, EC 3.2.1.26
   H2O + Raffinose → D-Fructose + Melibiose  (cytosol)
   Genes: JBDKMCIM_03671 or JBDKMCIM_03673
Subsystem: Raffinose Metabolism

1. Superoxide dismutase, EC 1.15.1.1
   2 H+ + 2 Superoxide anion → Hydrogen peroxide + O2  (periplasm)
   Genes: JBDKMCIM_03852
Subsystem: superoxide radicals degradation

1. Succinyl-coA reductase (NADPH), EC 1.2.1.76
   H+ + NADPH + Succinyl-CoA ⇌ CoA + NADP+ + Succinic semialdehyde  (cytosol)
   Genes: JBDKMCIM_04237
Subsystem: Oxidoreduction of electron transfer metabolites

1. Thiaminase, EC 3.5.99.2
   H2O + Thiamin → 4-Amino-5-hydroxymethyl-2-methylpyrimidine + 4-Methyl-5-(2-hydroxyethyl)-thiazole + H+  (cytosol)
Subsystem: Thiamine metabolism

1. UDP-N-acetyl-D-glucosamine 2-epimerase (Hydrolysis), EC 3.2.1.183, 5.1.3.14, 5.1.3.7
   H2O + UDP-N-acetyl-D-glucosamine ⇌ N-Acetyl-D-mannosamine + H+ + UDP  (cytosol)
   Genes: JBDKMCIM_00206 or JBDKMCIM_00219
Subsystem: Aminosugar metabolism

1. Urease, EC 3.5.1.5
   H2O + 2 H+ + Urea → CO2 + 2 Ammonium  (cytosol)
   Genes: (JBDKMCIM_02179 and JBDKMCIM_02180 and JBDKMCIM_02181) or (JBDKMCIM_02178 and JBDKMCIM_02183 and JBDKMCIM_02184 and JBDKMCIM_02185 and JBDKMCIM_02186)
Subsystem: UREA CYCLE

1. Uricase, EC 1.7.3.3
   2 H2O + O2 + Urate → Allantoin + CO2 + Hydrogen peroxide  (cytosol)
   Genes: JBDKMCIM_03000 and JBDKMCIM_03001 and JBDKMCIM_03002 and JBDKMCIM_03006
Subsystem: Nucleotides and nucleic acids